SRR9222089.asm1 (Gibbons-Lab/2021_microbiome_course_data): Murein Biosynthesis
Organism: an organism or community that the file does not name
16 reactions and 10 genes.
The model file names no subsystems; reactions are grouped by the subsystem or pathway that their identifiers have in BiGG, VMH, KEGG or MetaCyc, so a group may be only a fragment of its pathway.

- N-Acetyl-D-mannosamine + H2O + Phosphoenolpyruvate ⇌ N-Acetylneuraminate + Phosphate in the cytosol. N-Acetylneuraminate pyruvate-lyase (EC 2.5.1.56), encoded by k141_280_6.
- 2 Undecaprenyl-diphospho-N-acetylmuramoyl-(N-acetylglucosamine)-L-ala-D-glu-meso-2,6-diaminopimeloyl-D-ala-D-ala [cytosol] → 2 H+ [cytosol] + Two linked disacharide pentapeptide murein units (uncrosslinked, middle of chain) [periplasm] + 2 Undecaprenyl diphosphate [cytosol]. Murein polymerizing transglycosylase, encoded by k141_503_33 or k141_556_23 or k141_589_230 or (k141_503_33 and k141_516_61) or (k141_516_61 and k141_556_23) or (k141_516_61 and k141_589_101) or (k141_516_61 and k141_589_230).
- Two linked disacharide pentapeptide murein units (uncrosslinked, middle of chain) → D-Alanine + Two disacharide linked murein units, pentapeptide crosslinked tetrapeptide (A2pm->D-ala) (middle of chain) in the periplasm. Murein crosslinking transpeptidase 1A:(A2pm->D-ala) (periplasm), encoded by k141_503_33 or k141_516_57 or k141_543_122 or k141_556_23 or k141_589_101 or (k141_503_33 and k141_516_57) or (k141_516_57 and k141_556_23).
- H2O + Two disacharide linked murein units, pentapeptide crosslinked tetrapeptide (A2pm->D-ala) (middle of chain) → D-Alanine + Two disacharide linked murein units, tetrapeptide corsslinked tetrapeptide (A2pm->D-ala) (middle of chain) in the periplasm. Murein D,D-carboxypeptidase (murein5px4p) (periplasm) (EC 3.4.16.4), encoded by k141_138_49.
- H2O + Two disacharide linked murein units, pentapeptide crosslinked tetrapeptide (A2pm->D-ala) (middle of chain) → D-Alanyl-D-alanine + Two disacharide linked murein units, tripeptide crosslinked tetrapeptide (A2pm->D-ala) (middle of chain) in the periplasm. Murein L,D-carboxypeptidase (murein5px4p) (periplasm) (EC 3.4.17.13), encoded by k141_589_155.
- Two linked disacharide pentapeptide murein units (uncrosslinked, middle of chain) → D-Alanyl-D-alanine + Two disacharide linked murein units, pentapeptide corsslinked tripeptide (A2pm->A2pm) (middle of chain) in the periplasm. Murein crosslinking transpeptidase 1B:(A2pm->A2pm) (periplasm), encoded by k141_503_33 or k141_543_122 or k141_556_23 or k141_589_101.
- H2O + Two disacharide linked murein units, pentapeptide corsslinked tripeptide (A2pm->A2pm) (middle of chain) → D-Alanyl-D-alanine + Two disacharide linked murein units, tripeptide crosslinked tripeptide (A2pm->A2pm) (middle of chain) in the periplasm. Murein L,D-carboxypeptidase (murein5px3p) (periplasm) (EC 3.4.17.13), encoded by k141_589_155.
- H2O + Two linked disacharide pentapeptide murein units (uncrosslinked, middle of chain) → D-Alanine + Two linked disacharide pentapeptide and tetrapeptide murein units (uncrosslinked, middle of chain) in the periplasm. Murein D,D-carboxypeptidase (murein5p5p) (periplasm) (EC 3.4.16.4), encoded by k141_138_49.
- H2O + Two linked disacharide pentapeptide and tetrapeptide murein units (uncrosslinked, middle of chain) → D-Alanine + Two linked disacharide tetrapeptide murein units (uncrosslinked, middle of chain) in the periplasm. Murein D,D-carboxypeptidase (murein5p4p) (periplasm) (EC 3.4.16.4), encoded by k141_138_49.
- H2O + Two linked disacharide tetrapeptide murein units (uncrosslinked, middle of chain) → D-Alanine + Two linked disacharide tetrapeptide and tripeptide murein units (uncrosslinked, middle of chain) in the periplasm. Murein L,D-carboxypeptidase (murein4p4p) (periplasm) (EC 3.4.17.13), encoded by k141_589_155.
- H2O + Two linked disacharide tetrapeptide and tripeptide murein units (uncrosslinked, middle of chain) → D-Alanine + Two linked disacharide tripeptide murein units (uncrosslinked, middle of chain) in the periplasm. Murein L,D-carboxypeptidase (murein4p3p) (periplasm) (EC 3.4.17.13), encoded by k141_589_155.
- H2O + Two linked disacharide pentapeptide murein units (uncrosslinked, middle of chain) → D-Alanyl-D-alanine + Two linked disacharide pentapeptide and tripeptide murein units (uncrosslinked, middle of chain) in the periplasm. Murein L,D-carboxypeptidase (murein5p5p) (periplasm) (EC 3.4.17.13), encoded by k141_589_155.
- H2O + Two linked disacharide pentapeptide and tripeptide murein units (uncrosslinked, middle of chain) → D-Alanine + Two linked disacharide tetrapeptide and tripeptide murein units (uncrosslinked, middle of chain) in the periplasm. Murein D,D-carboxypeptidase (murein5p3p) (periplasm) (EC 3.4.16.4), encoded by k141_138_49.
- Two linked disacharide pentapeptide murein units (uncrosslinked, middle of chain) [periplasm] + Undecaprenyl-diphospho-N-acetylmuramoyl-(N-acetylglucosamine)-L-ala-D-glu-meso-2,6-diaminopimeloyl-D-ala-D-ala [cytosol] → H+ [cytosol] + Three linked disacharide pentapeptide murein units (uncrosslinked, middle of chain) [periplasm] + Undecaprenyl diphosphate [cytosol]. Murein polymerizing transglycosylase 2 (three linked units), encoded by k141_503_33 or k141_556_23 or k141_589_101 or k141_589_230 or (k141_503_33 and k141_516_61) or (k141_516_61 and k141_556_23) or (k141_516_61 and k141_589_101) or (k141_516_61 and k141_589_230).
- Three linked disacharide pentapeptide murein units (uncrosslinked, middle of chain) → 2 D-Alanine + Three disacharide linked murein units (pentapeptide crosslinked tetrapeptide (A2pm->D-ala) tetrapeptide corsslinked tetrapeptide (A2pm->D-ala)) (middle of chain) in the periplasm. Murein crosslinking transpeptidase 1A:(A2pm->D-ala) (periplasm), encoded by k141_503_33 or k141_516_57 or k141_543_122 or k141_556_23 or k141_589_101 or (k141_503_33 and k141_516_57) or (k141_516_57 and k141_556_23).
- H2O + Three disacharide linked murein units (pentapeptide crosslinked tetrapeptide (A2pm->D-ala) tetrapeptide corsslinked tetrapeptide (A2pm->D-ala)) (middle of chain) → D-Alanine + Three disacharide linked murein units (tetrapeptide crosslinked tetrapeptide (A2pm->D-ala) & tetrapeptide corsslinked tetrapeptide (A2pm->D-ala)) (middle of chain) in the periplasm. Murein D,D-carboxypeptidase (murein5px4px4p) (periplasm) (EC 3.4.16.4), encoded by k141_138_49.

Genes: k141_280_6, k141_503_33, k141_516_57, k141_543_122, k141_556_23, k141_589_101, k141_138_49, k141_589_155, k141_589_230, k141_516_61